target_model_Cluster23_nrps (kaist-sbml/gem): Alanine and Aspartate Metabolism
Organism: an organism or community that the file does not name
7 reactions and 22 genes.

1. L-alanine dehydrogenase, EC 1.4.1.1
   H2O + L-Alanine + NAD+ → Ammonium + H+ + Pyruvate + NADH  (cytoplasm)
   Genes: SAP1_RS33545

2. L-alanine transaminase, EC 2.6.1.2
   L-Alanine + 2-Oxoglutarate ⇌ Pyruvate + L-Glutamate  (cytoplasm)
   Genes: SAP1_RS17065 or SAP1_RS25410 or SAP1_RS10605

3. 3-Aminopropanoate:2-oxoglutarate aminotransferase
   beta-Alanine + 2-Oxoglutarate ⇌ Malonate semialdehyde + L-Glutamate  (cytoplasm)
   Genes: SAP1_RS23595 or SAP1_RS11990 or SAP1_RS10325 or SAP1_RS36625 or SAP1_RS17755 or SAP1_RS13505 or SAP1_RS12905 or SAP1_RS34840 or SAP1_RS08745 or SAP1_RS13645 or SAP1_RS36875 or SAP1_RS23595 or SAP1_RS11990 or SAP1_RS10325 or SAP1_RS36625 or SAP1_RS17755 or SAP1_RS13505 or SAP1_RS12905 or SAP1_RS08745 or SAP1_RS13645 or SAP1_RS36875 or SAP1_RS36525

4. aspartate transaminase, EC 2.6.1.1
   L-Aspartate + 2-Oxoglutarate ⇌ L-Glutamate + Oxaloacetate  (cytoplasm)
   Genes: SAP1_RS17065 or SAP1_RS23410 or SAP1_RS25410 or SAP1_RS10605

5. alanine racemase, EC 5.1.1.1
   L-Alanine ⇌ D-Alanine  (cytoplasm)
   Genes: SAP1_RS25710

6. asparagine synthase (glutamine-hydrolysing), EC 6.3.5.4
   H2O + L-Aspartate + L-Glutamine + ATP → L-Asparagine + H+ + L-Glutamate + AMP + Diphosphate  (cytoplasm)
   Genes: SCO0386

7. L-aspartate oxidase, EC 1.4.3.16, 1.4.3.2
   O2 + H2O + L-Aspartate → Ammonium + Oxaloacetate + Hydrogen peroxide  (cytoplasm)
   Genes: SAP1_RS24285 or SAP1_RS17635 or SAP1_RS16530